Folate biosynthesis in Thermodesulfobacterium commune DSM 2178
Subsystem of KBase model GCF_000734015.1, a genome-scale metabolic model of Thermodesulfobacterium commune DSM 2178. It holds 15 reactions and 7 genes.
The model file names no subsystems; reactions are grouped by the subsystem or pathway that their identifiers have in BiGG, VMH, KEGG or MetaCyc, so a group may be only a fragment of its pathway.

reaction | equation | compartment | EC | gene rule | PMID
rxn01313_c0: 5,6,7,8-tetrahydrobiopterin:NAD+ oxidoreductase | NADH + H+ + Dihydrobiopterin <-> NAD + Tetrahydrobiopterin | cytosol | 1.5.1.34, 1.6.99.7 | HL41_RS04350 | -
rxn01314_c0: 5,6,7,8-tetrahydrobiopterin:NADP+ oxidoreductase | NADPH + H+ + Dihydrobiopterin <-> NADP + Tetrahydrobiopterin | cytosol | 1.5.1.34 | HL41_RS04350 | -
rxn01257_c0: chorismate:L-glutamine aminotransferase | L-Glutamine + Chorismate <-> L-Glutamate + ADC | cytosol | 2.6.1.85 | HL41_RS06905 or HL41_RS01770 | -
rxn01603_c0: 7,8-dihydropteroate:L-glutamate ligase (ADP-forming) | ATP + L-Glutamate + Dihydropteroate -> ADP + Phosphate + H+ + Dihydrofolate | cytosol | 6.3.2.12, 6.3.2.17 | HL41_RS02360 | -
rxn00689_c0: Tetrahydrofolate:L-glutamate gamma-ligase (ADP-forming) | ATP + L-Glutamate + Tetrahydrofolate -> ADP + Phosphate + H+ + THF-L-glutamate | cytosol | 6.3.2.17 | HL41_RS02360 | -
rxn03841_c0: 4-amino-4-deoxychorismate pyruvate-lyase | ADC -> Pyruvate + H+ + ABEE | cytosol | 4.1.3.38 | HL41_RS01770 | -
rxn02201_c0: 2-amino-4-hydroxy-6-hydroxymethyl-7,8-dihydropteridine-diphosphate:4-aminobenzoate 2-amino-4-hydroxydihydropteridine-6-methenyltransferase | ABEE + 2-Amino-4-hydroxy-6-hydroxymethyl-7-8-dihydropteridinediphosphate -> PPi + H+ + Dihydropteroate | cytosol | 2.5.1.15 | HL41_RS02660 | -
rxn02200_c0: 2-amino-4-hydroxy-6-hydroxymethyl-7,8-dihydropteridine:4-aminobenzoate 2-amino-4-hydroxydihydropteridine-6-methenyltransferase | ABEE + 6-hydroxymethyl dihydropterin <-> H2O + Dihydropteroate | cytosol | 2.5.1.15 | HL41_RS02660 | -
rxn00302_c0: GTP 8,9-hydrolase | H2O + GTP -> Formamidopyrimidine nucleoside triphosphate | cytosol | 3.5.4.16 | HL41_RS07310 | -
rxn03419_c0: formamidopyrimidine nucleoside triphosphate amidohydrolase | H2O + Formamidopyrimidine nucleoside triphosphate <-> Formate + H+ + 2,5-Diaminopyrimidine nucleoside triphosphate | cytosol | 3.5.4.16 | HL41_RS07310 | -
rxn03421_c0: 2,5-Diaminopyrimidine nucleoside triphosphate mutase | 2,5-Diaminopyrimidine nucleoside triphosphate <-> 2,5-Diamino-6-(5'-triphosphoryl-3',4'-trihydroxy-2'-oxopentyl)- amino-4-oxopyrimidine | cytosol | 3.5.4.16 | HL41_RS07310 | -
rxn03174_c0: 2-Amino-4-hydroxy-6-(erythro-1,2,3-trihydroxypropyl) dihydropteridine triphosphate hydrolase | 2,5-Diamino-6-(5'-triphosphoryl-3',4'-trihydroxy-2'-oxopentyl)- amino-4-oxopyrimidine -> H2O + 7,8-Dihydroneopterin 3'-triphosphate | cytosol | 3.5.4.16 | HL41_RS07310 | -
rxn03167_c0: 2-Amino-4-hydroxy-6-(erythro-1,2,3-trihydroxypropyl) dihydropteridine triphosphate phosphohydrolase (alkaline optimum) | 3 H2O + 7,8-Dihydroneopterin 3'-triphosphate -> 3 Phosphate + 3 H+ + Dihydroneopterin | cytosol | 3.1.3.1 | - | -
rxn02504_c0: 2-amino-4-hydroxy-6-(D-erythro-1,2,3-trihydroxypropyl)-7,8-dihydropteridine glycolaldehyde-lyase | Dihydroneopterin -> Glycolaldehyde + 6-hydroxymethyl dihydropterin | cytosol | 4.1.2.25 | - | -
rxn02503_c0: ATP:2-amino-4-hydroxy-6-hydroxymethyl-7,8-dihydropteridine 6'-pyrophosphotransferase | ATP + 6-hydroxymethyl dihydropterin <-> AMP + H+ + 2-Amino-4-hydroxy-6-hydroxymethyl-7-8-dihydropteridinediphosphate | cytosol | 2.7.6.3 | HL41_RS06880 | -